# Sulfur cycle - Alkalilimnicola ehrlichii
KEGG pathway aeh01320
Organism: Alkalilimnicola ehrlichii (Prokaryotes > Bacteria > other Gammaproteobacteria > Alkalilimnicola)
Projected from a reference pathway through KEGG orthologs, so not all of it need apply to this organism.
Class: Pathway map

Sulfur is one of the six most common chemical elements CHNOPS that constitute living organisms. This map shows a biogeochemical cycle of sulfur compounds and how different microorganisms are responsible for chemical transformations under different environments including atmospheric, hydrospheric and lithospheric environments. Details of chemical reactions and responsible enzymes are shown in map00920 for Sulfur metabolism. Here chemical transformations are represented by KEGG modules, including sulfur reduction from elemental sulfur to hydrogen sulfide by sulfur-reducing bacteria and archaea, sulfide oxidation from hydrogen sulfide to elemental sulfur by sulfur-oxidizing phototrophs, sulfur oxidataion from thiosulfate to sulfate by sulfur-oxidizing chemotrophs, dissimilatory sulfate reduction by sulfate-reducing bacteria and archaea, and assimilatory sulfate reduction by both prokaryotes and eukaryotes excluding animals.

Assimilatory sulfate reduction, sulfate => H2S (module M00176, complete in this genome):
Step 1: Sulfate => Adenylyl sulfate. ATP + Sulfate <=> Diphosphate + Adenylyl sulfate (R00529, EC 2.7.7.4). Catalysed by bifunctional enzyme CysN/CysC: Mlg_2345; sulfate adenylyltransferase subunit 1: Mlg_1260; sulfate adenylyltransferase subunit 2: Mlg_1261, Mlg_2344.
Step 2: Adenylyl sulfate => 3'-Phosphoadenylyl sulfate. ATP + Adenylyl sulfate <=> ADP + 3'-Phosphoadenylyl sulfate (R00509, EC 2.7.1.25). Catalysed by bifunctional enzyme CysN/CysC: Mlg_2345.
Step 3: 3'-Phosphoadenylyl sulfate => Sulfite. Thioredoxin + 3'-Phosphoadenylyl sulfate <=> Thioredoxin disulfide + Sulfite + Adenosine 3',5'-bisphosphate (R02021, EC 1.8.4.8). Catalysed by phosphoadenosine phosphosulfate reductase: Mlg_1263, Mlg_2114.
Step 4: Sulfite => Hydrogen sulfide. Hydrogen sulfide + 3 NADP+ + 3 H2O <=> Sulfite + 3 NADPH + 3 H+ (R00858, EC 1.8.1.2). Catalysed by sulfite reductase (NADPH) flavoprotein alpha-component: Mlg_1892; sulfite reductase (NADPH) hemoprotein beta-component: Mlg_1264.

Dissimilatory sulfate reduction, sulfate => H2S (module M00596, partly present):
Step 1: Sulfate => Adenylyl sulfate. Reaction R00529 (Mlg_2345, Mlg_1260, Mlg_1261, Mlg_2344), as in step 1 of module M00176.
Step 2: Adenylyl sulfate => Sulfite. Reaction R08553. No gene is listed for this step.
Step 3: Sulfite => Protein-trisulfide. Protein-trisulfide + NAD+ + 3 H2O <=> Protein dithiol + Sulfite + NADH + H+ (R00861, EC 1.8.1.22). Catalysed by dissimilatory sulfite reductase alpha subunit: Mlg_1653; dissimilatory sulfite reductase beta subunit: Mlg_1654; dissimilatory sulfite reductase flavoprotein subunit: Mlg_1661.
Step 4: Protein-trisulfide => Hydrogen sulfide. Hydrogen sulfide + Protein dithiol + 2 p-Benzoquinone <=> Protein-trisulfide + 2 Hydroquinone (R13227, EC 1.8.5.10). Catalysed by [DsrC]-trisulfide reductase subunit M: Mlg_1659; [DsrC]-trisulfide reductase subunit K: Mlg_1660; [DsrC]-trisulfide reductase subunit J: Mlg_1662; [DsrC]-trisulfide reductase subunit O: Mlg_1663; [DsrC]-trisulfide reductase subunit P: Mlg_1664.

Further reactions:
- Thiosulfate => Sulfate. Thiosulfate + 5 H2O + 8 Ferricytochrome c <=> 2 Sulfate + 8 Ferrocytochrome c + 10 H+ (R10151). Catalysed by sulfur-oxidizing protein SoxY: Mlg_1269, Mlg_1681, Mlg_2732; sulfur-oxidizing protein SoxZ: Mlg_1682.
- Hydrogen sulfide => Sulfur. Hydrogen sulfide + 2 Ferricytochrome c <=> Sulfur + 2 Ferrocytochrome c + 2 H+ (R09499, EC 1.8.2.3). Catalysed by sulfide dehydrogenase [flavocytochrome c] flavoprotein chain: Mlg_1267, Mlg_1674; cytochrome subunit of sulfide dehydrogenase: Mlg_1266, Mlg_1673.
- Hydrogen sulfide => L-Cysteine. O-Acetyl-L-serine + Hydrogen sulfide <=> L-Cysteine + Acetate (R00897, EC 2.5.1.47). Catalysed by cysteine synthase: Mlg_1718.

Modules complete in this genome:
- Cysteine biosynthesis, serine => cysteine (M00021)
- Assimilatory sulfate reduction, sulfate => H2S (M00176)
- Sulfide oxidation, sulfide => sulfur (M00985)
